Pathway: Pentose phosphate pathway - Lactococcus lactis subsp. cremoris UC509.9
KEGG pathway lli00030
Organism: Lactococcus lactis subsp. cremoris UC509.9 (Prokaryotes > Bacteria > Bacilli > Lactococcus)
Derived from the reference map by orthology, which does not show that the pathway is active here.
Class: Metabolism > Carbohydrate metabolism

The pentose phosphate pathway is a process of glucose turnover that produces NADPH as reducing equivalents and pentoses as essential parts of nucleotides. There are two different phases in the pathway. One is irreversible oxidative phase in which glucose-6P is converted to ribulose-5P by oxidative decarboxylation, and NADPH is generated. The other is reversible non-oxidative phase in which phosphorylated sugars are interconverted to generate xylulose-5P, ribulose-5P, and ribose-5P. Phosphoribosyl pyrophosphate (PRPP) formed from ribose-5P is an activated compound used in the biosynthesis of histidine and purine/pyrimidine nucleotides. This pathway map also shows the Entner-Doudoroff pathway where 6-P-gluconate is dehydrated and then cleaved into pyruvate and glyceraldehyde-3P.

## Pentose phosphate pathway, oxidative phase, glucose-6P => ribulose-5P (module M00006, complete in this genome)
1) beta-D-Glucose 6-phosphate => D-Glucono-1,5-lactone 6-phosphate. beta-D-Glucose 6-phosphate + NADP+ <=> D-Glucono-1,5-lactone 6-phosphate + NADPH + H+ (R02736, EC 1.1.1.363, 1.1.1.49). Catalysed by glucose-6-phosphate 1-dehydrogenase: uc509_2193. Alternatively: beta-D-Glucose 6-phosphate + NAD+ <=> D-Glucono-1,5-lactone 6-phosphate + NADH + H+ (R10907, EC 1.1.1.363). Catalysed by glucose-6-phosphate 1-dehydrogenase: uc509_2193.
2) D-Glucono-1,5-lactone 6-phosphate => 6-Phospho-D-gluconate. D-Glucono-1,5-lactone 6-phosphate + H2O <=> 6-Phospho-D-gluconate (R02035, EC 3.1.1.31). Catalysed by 6-phosphogluconolactonase: uc509_2131.
3) 6-Phospho-D-gluconate => D-Ribulose 5-phosphate. 6-Phospho-D-gluconate + NADP+ <=> D-Ribulose 5-phosphate + CO2 + NADPH + H+ (R01528, EC 1.1.1.44). Catalysed by 6-phosphogluconate dehydrogenase: gnd (uc509_0628), gntZ (uc509_2164). Alternatively: 6-Phospho-D-gluconate + NAD+ <=> D-Ribulose 5-phosphate + CO2 + NADH + H+ (R10221, EC 1.1.1.343). Catalysed by 6-phosphogluconate dehydrogenase: gnd, gntZ.

## Pentose phosphate pathway (Pentose phosphate cycle) (module M00004, partly present)
1) beta-D-Glucose 6-phosphate => D-Glucono-1,5-lactone 6-phosphate. Reaction R02736 (uc509_2193), as in step 1 of module M00006. Alternatively: Reaction R10907 (uc509_2193), as in step 1 of module M00006.
2) D-Glucono-1,5-lactone 6-phosphate => 6-Phospho-D-gluconate. Reaction R02035 (uc509_2131), as in step 2 of module M00006.
3) 6-Phospho-D-gluconate => D-Ribulose 5-phosphate. Reaction R01528 (gnd, gntZ), as in step 3 of module M00006. Alternatively: Reaction R10221 (gnd, gntZ), as in step 3 of module M00006.
4) D-Ribulose 5-phosphate <=> D-Xylulose 5-phosphate (R01529, EC 5.1.3.1). Catalysed by ribulose-phosphate 3-epimerase: rpe2 (uc509_1499), rpe2 (uc509_1901).
5) From the product of step 3: D-Ribulose 5-phosphate <=> D-Ribose 5-phosphate. D-Ribose 5-phosphate <=> D-Ribulose 5-phosphate (R01056, EC 5.3.1.6). Catalysed by ribose 5-phosphate isomerase A: rpiA (uc509_2204); ribose 5-phosphate isomerase B: rpiB (uc509_1498).
6) D-Ribose 5-phosphate + D-Xylulose 5-phosphate <=> Sedoheptulose 7-phosphate + D-Glyceraldehyde 3-phosphate. Sedoheptulose 7-phosphate + D-Glyceraldehyde 3-phosphate <=> D-Ribose 5-phosphate + D-Xylulose 5-phosphate (R01641, EC 2.2.1.1). Catalysed by transketolase: tkt (uc509_1571).
7) Sedoheptulose 7-phosphate + D-Glyceraldehyde 3-phosphate <=> D-Erythrose 4-phosphate + D-Fructose 6-phosphate. Reaction R08575. No gene is listed for this step.
8) D-Erythrose 4-phosphate + D-Xylulose 5-phosphate <=> D-Fructose 6-phosphate + D-Glyceraldehyde 3-phosphate. D-Fructose 6-phosphate + D-Glyceraldehyde 3-phosphate <=> D-Erythrose 4-phosphate + D-Xylulose 5-phosphate (R01067, EC 2.2.1.1). Catalysed by transketolase: tkt.
9) D-Fructose 6-phosphate <=> alpha-D-Glucose 6-phosphate. alpha-D-Glucose 6-phosphate <=> D-Fructose 6-phosphate (R13199, EC 5.3.1.9). Catalysed by glucose-6-phosphate isomerase: pgi (uc509_2145).
10) alpha-D-Glucose 6-phosphate <=> beta-D-Glucose 6-phosphate (R02739, EC 5.3.1.9). Catalysed by glucose-6-phosphate isomerase: pgi.

## Formaldehyde assimilation, ribulose monophosphate pathway (module M00345, partly present)
1) D-Ribulose 5-phosphate + Formaldehyde <=> D-arabino-Hex-3-ulose 6-phosphate. Reaction R05338. No gene is listed for this step.
2) D-arabino-Hex-3-ulose 6-phosphate <=> D-Fructose 6-phosphate. Reaction R05339. No gene is listed for this step.
3) D-Fructose 6-phosphate => D-Fructose 1,6-bisphosphate. ATP + D-Fructose 6-phosphate <=> ADP + D-Fructose 1,6-bisphosphate (R00756, EC 2.7.1.11). Catalysed by 6-phosphofructokinase 1: pfk (uc509_1348).
4) D-Fructose 1,6-bisphosphate <=> D-Glyceraldehyde 3-phosphate. D-Fructose 1,6-bisphosphate <=> Glycerone phosphate + D-Glyceraldehyde 3-phosphate (R01068, EC 4.1.2.13). Catalysed by fructose-bisphosphate aldolase, class II: fbaA (uc509_1883).

## Further reactions
- 2-Dehydro-3-deoxy-6-phospho-D-gluconate <=> D-Glyceraldehyde 3-phosphate + Pyruvate (R05605, EC 4.1.2.14). Catalysed by 2-dehydro-3-deoxyphosphogluconate aldolase / (4S)-4-hydroxy-2-oxoglutarate aldolase: kdgA (uc509_1575).
- D-Ribose 5-phosphate <=> 5-Phospho-alpha-D-ribose 1-diphosphate. ATP + D-Ribose 5-phosphate <=> AMP + 5-Phospho-alpha-D-ribose 1-diphosphate (R01049, EC 2.7.6.1). Catalysed by ribose-phosphate pyrophosphokinase: prsA (uc509_0833), prsA (uc509_1815).
- alpha-D-Glucose 6-phosphate <=> beta-D-Fructose 6-phosphate (R02740, EC 5.3.1.9). Catalysed by glucose-6-phosphate isomerase: pgi.
- D-Gluconic acid => 6-Phospho-D-gluconate. ATP + D-Gluconic acid <=> ADP + 6-Phospho-D-gluconate (R01737, EC 2.7.1.12). Catalysed by gluconokinase: gntK (uc509_2163).
- D-Ribose <=> D-Ribose 5-phosphate. ATP + D-Ribose <=> ADP + D-Ribose 5-phosphate (R01051, EC 2.7.1.15). Catalysed by ribokinase: rbsK (uc509_1590).
- alpha-D-Ribose 1-phosphate <=> D-Ribose 5-phosphate (R01057, EC 5.4.2.7). Catalysed by phosphopentomutase: deoB (uc509_0965).
- 2-Deoxy-D-ribose 1-phosphate <=> 2-Deoxy-D-ribose 5-phosphate (R02749, EC 5.4.2.7). Catalysed by phosphopentomutase: deoB.
- 2-Deoxy-D-ribose 5-phosphate <=> D-Glyceraldehyde 3-phosphate. 2-Deoxy-D-ribose 5-phosphate <=> D-Glyceraldehyde 3-phosphate + Acetaldehyde (R01066, EC 4.1.2.4). Catalysed by deoxyribose-phosphate aldolase: deoC (uc509_1403).
- Deoxyribose <=> 2-Deoxy-D-ribose 5-phosphate. 2-Deoxy-D-ribose 5-phosphate + ADP <=> Deoxyribose + ATP (R02750, EC 2.7.1.15). Catalysed by ribokinase: rbsK.

## Modules complete in this genome
- PRPP biosynthesis, ribose-5P => PRPP (M00005)
- Pentose phosphate pathway, oxidative phase, glucose-6P => ribulose-5P (M00006)
